One subsystem of Path2Models BMID000000140876, a genome-scale metabolic model of Amycolatopsis mediterranei S699: 4 reactions and 14 genes.
The model assigns no subsystems; reactions are grouped by the KEGG pathway of their KEGG reaction, so a group may be only a fragment of its pathway. Arrows are two-way because the pipeline did not curate directions.

reaction | equation | compartment | EC | gene rule | PMID
limonene-1,2-epoxide hydrolase | H2O + (4R)-limonene 1beta,2beta-epoxide <-> (1S,2S,4R)-limonene-1,2-diol | intracellular | 3.3.2.8 | RAM_RS45085 [RAM_45935] | -
trans-2-Methyl-5-isopropylhexa-2,5-dienoyl-CoA hydro-lyase | 3-Hydroxy-2,6-dimethyl-5-methylene-heptanoyl-CoA <-> trans-2-Methyl-5-isopropylhexa-2,5-dienoyl-CoA + H2O | intracellular | 4.2.1.17 | RAM_RS02760 [RAM_02780] or RAM_RS08145 [RAM_08195] or RAM_RS12510 [RAM_12615] or RAM_RS12890 [RAM_13000] or RAM_RS16985 [RAM_17180] or RAM_RS17030 [RAM_17225] or RAM_RS19385 [RAM_19640] or RAM_RS19420 [RAM_19675] or RAM_RS25065 [RAM_25440] or RAM_RS32015 [RAM_32645] or RAM_RS36090 [RAM_36825] or RAM_RS36245 [RAM_36980] or RAM_RS39750 [RAM_40560] | -
cis-2-Methyl-5-isopropylhexa-2,5-dienoyl-CoA hydro-lyase | 3-Hydroxy-2,6-dimethyl-5-methylene-heptanoyl-CoA <-> cis-2-Methyl-5-isopropylhexa-2,5-dienoyl-CoA + H2O | intracellular | 4.2.1.17 | RAM_RS02760 [RAM_02780] or RAM_RS08145 [RAM_08195] or RAM_RS12510 [RAM_12615] or RAM_RS12890 [RAM_13000] or RAM_RS16985 [RAM_17180] or RAM_RS17030 [RAM_17225] or RAM_RS19385 [RAM_19640] or RAM_RS19420 [RAM_19675] or RAM_RS25065 [RAM_25440] or RAM_RS32015 [RAM_32645] or RAM_RS36090 [RAM_36825] or RAM_RS36245 [RAM_36980] or RAM_RS39750 [RAM_40560] | -
limonene-1,2-epoxide hydrolase | H2O + a (4S)-1,2-epoxymenth-8-ene <-> (1R,2R,4S)-limonene-1,2-diol | intracellular | 3.3.2.8 | RAM_RS45085 [RAM_45935] | -

Subsystem: Limonene and pinene degradation